Methylglyoxal Metabolism in an organism or community that the file does not name
Subsystem of Vculicisfloridensis (maureencarey/paradigm), a genome-scale metabolic model of an organism or community that the file does not name. It holds 3 reactions and 2 genes.
The model file names no subsystems; reactions are grouped by the subsystem or pathway that their identifiers have in BiGG, VMH, KEGG or MetaCyc, so a group may be only a fragment of its pathway.

1. L-Lactaldehyde:NADP+ 1-oxidoreductase (LALDO3), EC 1.2.1.49, 1.1.1.283
   H+ + Methylglyoxal + NADPH → L-Lactaldehyde + NADP+  (cytosol)
   Genes: VCUG_01409-t26_1-p1

2. Hydroxyacylglutathione hydrolase (GLYOX), EC 3.1.2.6
   H2O + (R)-S-Lactoylglutathione → Reduced glutathione + H+ + D-Lactate  (cytosol)
   Genes: VCUG_00648-t26_1-p1

3. Aldose reductase (methylglyoxal) (ALR2), EC 1.1.1.-
   H+ + Methylglyoxal + NADPH → Acetol cytosol + NADP+  (cytosol)
   Genes: VCUG_01409-t26_1-p1

Genes: VCUG_01409-t26_1-p1, VCUG_00648-t26_1-p1